One subsystem of 160490.10 (emmamglass/Bacterial_Pathogens_GENRE_Database), a genome-scale metabolic model of Streptococcus pyogenes M1 GAS: 3 reactions and 2 genes.
The model file names no subsystems; reactions are grouped by the subsystem or pathway that their identifiers have in BiGG, VMH, KEGG or MetaCyc, so a group may be only a fragment of its pathway.
Gene identifiers with a prefix, such as caph:CGC49_06600, appear to be sequence matches in KEGG and can belong to other species.

1. rxn07804, EC 1.-.-.-
   Trinitrotoluene + 2 NADPH + 2 H+ ⇌ 4-Hydroxylamino-2,6-dinitrotoluene + H2O + 2 NADP  (cytosol)
   Genes: caph:CGC49_06600 or mart:BTR34_17635

2. rxn07807, EC 1.-.-.-
   2 NADH + 2 H+ + Trinitrotoluene ⇌ H2O + 2 NAD + 4-Hydroxylamino-2,6-dinitrotoluene  (cytosol)
   Genes: caph:CGC49_06600 or mart:BTR34_17635

3. rxn07832, EC 1.-.-.-
   2 NADH + 2 H+ + Trinitrotoluene ⇌ 2-Hydroxylamino-4,6-dinitrotoluene + H2O + 2 NAD  (cytosol)
   Genes: caph:CGC49_06600 or mart:BTR34_17635

Genes: caph:CGC49_06600, mart:BTR34_17635

Subsystem: Nitrotoluene degradation